One subsystem of AOryzifermentans (Anna-cell/mimeco), a genome-scale metabolic model of an organism or community that the file does not name: 40 reactions and 7 genes.

1. 6-Carboxyhexanoyl-CoA:L-alanine C-carboxyhexanoyltransferase (decarboxylating), EC 2.3.1.47
   H+ + L-Alanine + Pimeloyl-CoA -> CO2 + CoA + 8-Amino-7-oxononanoate  (cytosol)
   Genes: WP_006116631.1 or WP_089178894.1 or WP_089179206.1

2. Dodecanoyl-[acyl-carrier protein]:malonyl-CoA C-acyltransferase(decarboxylating, oxoacyl- and enoyl-reducing), EC 2.3.1.86
   H+ + NADH + (2E)-Dodecenoyl-[acp] -> NAD + Dodecanoyl-ACP  (cytosol)
   Genes: WP_035351437.1 or WP_089179205.1

3. (3R)-3-Hydroxybutanoyl-[acyl-carrier-protein] hydro-lyase, EC 4.2.1.59, 4.2.1.58, 4.2.1.60, 4.2.1.61
   (R)-3-Hydroxybutanoyl-[acyl-carrier protein] -> H2O + But-2-enoyl-[acyl-carrier protein]  (cytosol)
   Genes: WP_414144931.1

4. Butyryl-[acyl-carrier protein]:malonyl-CoA C-acyltransferase(decarboxylating, oxoacyl- and enoyl-reducing), EC 2.3.1.86
   H+ + NADH + But-2-enoyl-[acyl-carrier protein] -> NAD + Butyryl-ACP  (cytosol)
   Genes: WP_035351437.1 or WP_089179205.1

5. 3-hydroxyacyl-[acyl-carrier-protein] dehydratase (n-C4:0), EC 4.2.1.59, 4.2.1.58, 4.2.1.60, 4.2.1.61
   (R)-3-Hydroxyacyl-[acyl-carrier protein] <-> H2O + But-2-enoyl-[acyl-carrier protein]  (cytosol)
   Genes: WP_414144931.1

6. (3R)-3-Hydroxybutanoyl-[acyl-carrier-protein] hydro-lyase, EC 2.3.1.86
   D-3-Hydroxyhexanoyl-[acp] <-> H2O + (2E)-Hexenoyl-[acp]  (cytosol)
   Genes: WP_089179205.1 or WP_414144931.1

7. Hexanoyl-[acyl-carrier protein]:malonyl-CoA C-acyltransferase(decarboxylating, oxoacyl- and enoyl-reducing), EC 2.3.1.86
   H+ + NADH + (2E)-Hexenoyl-[acp] -> NAD + Hexanoyl-ACP  (cytosol)
   Genes: WP_035351437.1 or WP_089179205.1

8. (3R)-3-Hydroxypalmitoyl-[acyl-carrier-protein] hydro-lyase, EC 2.3.1.86
   R-3-hydroxypalmitoyl-acyl-carrierprotein- <-> H2O + (2E)-Hexadecenoyl-[acp]  (cytosol)
   Genes: WP_089179205.1 or WP_414144931.1

9. Hexadecanoyl-[acyl-carrier protein]:malonyl-CoA C-acyltransferase(decarboxylating, oxoacyl- and enoyl-reducing), EC 2.3.1.86
   H+ + NADH + (2E)-Hexadecenoyl-[acp] -> NAD + hexadecanoyl-acp  (cytosol)
   Genes: WP_035351437.1 or WP_089179205.1

10. trans hexadecenoyl-[acp] reductase, EC 1.3.1.9
   H+ + NADH + (2E)-Hexadecenoyl-[acp] -> NAD + Palmitoyl-ACP  (cytosol)
   Genes: WP_035351437.1

11. (3R)-3-Hydroxybutanoyl-[acyl-carrier-protein] hydro-lyase, EC 2.3.1.86
   (R)-3-Hydroxyoctanoyl-[acyl-carrier protein] -> H2O + (2E)-Octenoyl-[acp]  (cytosol)
   Genes: WP_089179205.1 or WP_414144931.1

12. Octanoyl-[acyl-carrier protein]:malonyl-CoA C-acyltransferase(decarboxylating, oxoacyl- and enoyl-reducing), EC 2.3.1.86
   H+ + NADH + (2E)-Octenoyl-[acp] -> NAD + Octanoyl-ACP  (cytosol)
   Genes: WP_035351437.1 or WP_089179205.1

13. (3R)-3-Hydroxypalmitoyl-[acyl-carrier-protein] hydro-lyase, EC 2.3.1.86
   HMA <-> H2O + (2E)-Tetradecenoyl-[acp]  (cytosol)
   Genes: WP_089179205.1 or WP_414144931.1

14. Tetradecanoyl-[acyl-carrier protein]:malonyl-CoA C-acyltransferase(decarboxylating, oxoacyl- and enoyl-reducing), EC 2.3.1.86
   H+ + NADH + (2E)-Tetradecenoyl-[acp] -> NAD + Myristoyl-ACP  (cytosol)
   Genes: WP_035351437.1 or WP_089179205.1

15. (3R)-3-Hydroxypalmitoyl-[acyl-carrier-protein]:NADP+ oxidoreductase, EC 2.3.1.86
   NADP + R-3-hydroxypalmitoyl-acyl-carrierprotein- <-> H+ + NADPH + 3-oxohexadecanoyl-acp  (cytosol)
   Genes: WP_089178930.1 or WP_089179205.1

16. (3R)-3-Hydroxyhexanoyl-[acyl-carrier-protein]:NADP+ oxidoreductase, EC 2.3.1.86
   NADP + D-3-Hydroxyhexanoyl-[acp] <-> H+ + NADPH + 3-Oxohexanoyl-[acp]  (cytosol)
   Genes: WP_089178930.1 or WP_089179205.1

17. (3R)-3-Hydroxydecanoyl-[acyl-carrier-protein]:NADP+ oxidoreductase, EC 2.3.1.86
   H+ + NADPH + 3-oxodecanoyl-acp -> NADP + (R)-3-Hydroxydecanoyl-[acyl-carrier protein]  (cytosol)
   Genes: WP_089178930.1 or WP_089179205.1

18. (3R)-3-Hydroxybutanoyl-[acyl-carrier-protein] hydro-lyase, EC 2.3.1.86
   (R)-3-Hydroxydecanoyl-[acyl-carrier protein] <-> H2O + (2E)-Decenoyl-[acp]  (cytosol)
   Genes: WP_089179205.1 or WP_414144931.1

19. Decanoyl-[acyl-carrier protein]:malonyl-CoA C-acyltransferase(decarboxylating, oxoacyl- and enoyl-reducing), EC 2.3.1.86
   H+ + NADH + (2E)-Decenoyl-[acp] -> NAD + Decanoyl-ACP  (cytosol)
   Genes: WP_035351437.1 or WP_089179205.1

20. (3R)-3-Hydroxybutanoyl-[acyl-carrier protein]:NADP+ oxidoreductase, EC 2.3.1.86
   NADP + (R)-3-Hydroxybutanoyl-[acyl-carrier protein] <-> H+ + NADPH + Acetoacetyl-ACP  (cytosol)
   Genes: WP_089178930.1 or WP_089179205.1

21. (3R)-3-Hydroxydodecanoyl-[acyl-carrier-protein]:NADP+ oxidoreductase, EC 2.3.1.86
   NADP + D-3-Hydroxydodecanoyl-[acp] <-> H+ + NADPH + 3-oxododecanoyl-acp  (cytosol)
   Genes: WP_089178930.1 or WP_089179205.1

22. (3R)-3-Hydroxyoctanoyl-[acyl-carrier-protein]:NADP+ oxidoreductase, EC 2.3.1.86
   NADP + (R)-3-Hydroxyoctanoyl-[acyl-carrier protein] <-> H+ + NADPH + 3-oxooctanoyl-acp  (cytosol)
   Genes: WP_089178930.1 or WP_089179205.1

23. (3R)-3-Hydroxytetradecanoyl-[acyl-carrier-protein]:NADP+ oxidoreductase, EC 2.3.1.86
   NADP + HMA <-> H+ + NADPH + 3-oxotetradecanoyl-acp  (cytosol)
   Genes: WP_089178930.1 or WP_089179205.1

24. acyl-[acyl-carrier-protein]:NAD+ oxidoreductase, EC 1.3.1.9
   H+ + NADH + trans-2,3-Dehydroacyl-[acyl-carrier protein] -> NAD + Acyl-[acyl-carrier protein]  (cytosol)
   Genes: WP_035351437.1

25. (3R)-3-Hydroxypalmitoyl-[acyl-carrier protein] hydro-lyase, EC 4.2.1.59, 4.2.1.58, 4.2.1.60, 4.2.1.61
   R-3-hydroxypalmitoyl-acyl-carrierprotein- <-> H2O + 2-Hexadecenoyl-[acyl-carrier protein]  (cytosol)
   Genes: WP_414144931.1

26. rxn07579, EC 1.3.1.9
   H+ + NADH + (2E)-Octadecenoyl-[acp] -> NAD + Stearoyl-[acyl-carrier protein]  (cytosol)
   Genes: WP_035351437.1

27. 3-oxoacyl-[acyl-carrier-protein] reductase (n-C12:1), EC 1.1.1.100
   H+ + NADPH + 3-oxo-cis-dodec-5-enoyl-[acyl-carrier protein] <-> NADP + (R)-3-hydroxy-cis-dodec-5-enoyl-[acyl-carrier protein]  (cytosol)
   Genes: WP_089178930.1

28. 3-hydroxyacyl-[acyl-carrier-protein] dehydratase (n-C12:1), EC 4.2.1.59, 4.2.1.58, 4.2.1.60, 4.2.1.61
   (R)-3-hydroxy-cis-dodec-5-enoyl-[acyl-carrier protein] -> H2O + trans-3-cis-5-dodecenoyl-[acyl-carrier protein]  (cytosol)
   Genes: WP_414144931.1

29. enoyl-[acyl-carrier-protein] reductase (NADH) (n-C12:1), EC 1.3.1.9
   H+ + NADH + trans-3-cis-5-dodecenoyl-[acyl-carrier protein] <-> NAD + cis-dodec-5-enoyl-[acyl-carrier protein]  (cytosol)
   Genes: WP_035351437.1

30. 3-oxoacyl-[acyl-carrier-protein] reductase (n-C14:1), EC 1.1.1.100
   H+ + NADPH + 3-oxo-cis-myristol-7-eoyl-[acyl-carrier protein] <-> NADP + (R)-3-hydroxy-cis-myristol-7-eoyl-[acyl-carrier protein]  (cytosol)
   Genes: WP_089178930.1

31. 3-hydroxyacyl-[acyl-carrier-protein] dehydratase (n-C14:1), EC 4.2.1.59, 4.2.1.58, 4.2.1.60, 4.2.1.61
   (R)-3-hydroxy-cis-myristol-7-eoyl-[acyl-carrier protein] -> H2O + trans-3-cis-7-myristoleoyl-[acyl-carrier protein]  (cytosol)
   Genes: WP_414144931.1

32. enoyl-[acyl-carrier-protein] reductase (NADH) (n-C14:1), EC 1.3.1.9
   H+ + NADH + trans-3-cis-7-myristoleoyl-[acyl-carrier protein] <-> NAD + Tetradecenoyl-ACP  (cytosol)
   Genes: WP_035351437.1

33. 3-oxoacyl-[acyl-carrier-protein] reductase (n-C16:1), EC 1.1.1.100
   H+ + NADPH + 3-oxo-cis-palm-9-eoyl-[acyl-carrier protein] <-> NADP + (R)-3-hydroxy-cis-palm-9-eoyl-[acyl-carrier protein]  (cytosol)
   Genes: WP_089178930.1

34. 3-hydroxyacyl-[acyl-carrier-protein] dehydratase (n-C16:1), EC 4.2.1.59, 4.2.1.58, 4.2.1.60, 4.2.1.61
   (R)-3-hydroxy-cis-palm-9-eoyl-[acyl-carrier protein] -> H2O + trans-3-cis-9-palmitoleoyl-[acyl-carrier protein]  (cytosol)
   Genes: WP_414144931.1

35. enoyl-[acyl-carrier-protein] reductase (NADH) (n-C16:1), EC 1.3.1.9
   H+ + NADH + trans-3-cis-9-palmitoleoyl-[acyl-carrier protein] <-> NAD + Hexadecenoyl-ACP  (cytosol)
   Genes: WP_035351437.1

36. 3-oxoacyl-[acyl-carrier-protein] reductase (n-C18:0), EC 1.1.1.100
   H+ + NADPH + 3-Oxooctadecanoyl-[acyl-carrier protein] <-> NADP + R-3-Hydroxyoctadecanoyl-acyl-carrierprotein-  (cytosol)
   Genes: WP_089178930.1

37. 3-hydroxyacyl-[acyl-carrier-protein] dehydratase (n-C18:0), EC 4.2.1.59, 4.2.1.58, 4.2.1.60, 4.2.1.61
   R-3-Hydroxyoctadecanoyl-acyl-carrierprotein- -> H2O + trans-octadec-2-enoyl-[acyl-carrier protein]  (cytosol)
   Genes: WP_414144931.1

38. 3-oxoacyl-[acyl-carrier-protein] reductase (n-C18:1), EC 1.1.1.100
   H+ + NADPH + 3-oxo-cis-vacc-11-enoyl-[acyl-carrier protein] <-> NADP + (R)-3-hydroxy-cis-vacc-11-enoyl-[acyl-carrier protein]  (cytosol)
   Genes: WP_089178930.1

39. 3-hydroxyacyl-[acyl-carrier-protein] dehydratase (n-C18:1), EC 4.2.1.59, 4.2.1.58, 4.2.1.60, 4.2.1.61
   (R)-3-hydroxy-cis-vacc-11-enoyl-[acyl-carrier protein] -> H2O + trans-3-cis-11-vacceoyl-[acyl-carrier protein]  (cytosol)
   Genes: WP_414144931.1

40. enoyl-[acyl-carrier-protein] reductase (NADH) (n-C18:1), EC 1.3.1.9
   H+ + NADH + trans-3-cis-11-vacceoyl-[acyl-carrier protein] <-> NAD + Octadecenoyl-ACP  (cytosol)
   Genes: WP_035351437.1

Genes: WP_006116631.1, WP_089178894.1, WP_089179206.1, WP_035351437.1, WP_089179205.1, WP_414144931.1, WP_089178930.1

Subsystem: 8-amino-7-oxononanoate biosynthesis IV